# Carbon metabolism - Devosia sp. D6-9
KEGG pathway devd01200
Organism: Devosia sp. D6-9 (Prokaryotes > Bacteria > Alphaproteobacteria > Devosia)
The steps and any description are KEGG's general ones. This genome's genes are matched to them by orthology.
Only part of this genome's gene assignments is listed here.
Class: Pathway map

Pentose phosphate pathway, oxidative phase, glucose-6P => ribulose-5P (module M00006, complete in this genome):
1) beta-D-Glucose 6-phosphate => D-Glucono-1,5-lactone 6-phosphate. beta-D-Glucose 6-phosphate + NADP+ <=> D-Glucono-1,5-lactone 6-phosphate + NADPH + H+ (R02736, EC 1.1.1.363, 1.1.1.49). Catalysed by glucose-6-phosphate 1-dehydrogenase: zwf (GHV40_21395). Alternatively: beta-D-Glucose 6-phosphate + NAD+ <=> D-Glucono-1,5-lactone 6-phosphate + NADH + H+ (R10907, EC 1.1.1.363). Catalysed by glucose-6-phosphate 1-dehydrogenase: zwf.
2) D-Glucono-1,5-lactone 6-phosphate => 6-Phospho-D-gluconate. D-Glucono-1,5-lactone 6-phosphate + H2O <=> 6-Phospho-D-gluconate (R02035, EC 3.1.1.31). Catalysed by 6-phosphogluconolactonase: pgl (GHV40_21400); 6-phosphogluconolactonase: GHV40_14530.
3) 6-Phospho-D-gluconate => D-Ribulose 5-phosphate. 6-Phospho-D-gluconate + NADP+ <=> D-Ribulose 5-phosphate + CO2 + NADPH + H+ (R01528, EC 1.1.1.44). Catalysed by 6-phosphogluconate dehydrogenase: gndA (GHV40_08715). Alternatively: 6-Phospho-D-gluconate + NAD+ <=> D-Ribulose 5-phosphate + CO2 + NADH + H+ (R10221, EC 1.1.1.343). Catalysed by 6-phosphogluconate dehydrogenase: gndA.

Pentose phosphate pathway, non-oxidative phase, fructose-6P => ribose-5P (module M00007, complete in this genome):
1) D-Fructose 6-phosphate + D-Glyceraldehyde 3-phosphate <=> D-Erythrose 4-phosphate + D-Xylulose 5-phosphate (R01067, EC 2.2.1.1). Catalysed by transketolase: tkt (GHV40_04295).
2) D-Erythrose 4-phosphate + D-Fructose 6-phosphate <=> Sedoheptulose 7-phosphate + D-Glyceraldehyde 3-phosphate. Sedoheptulose 7-phosphate + D-Glyceraldehyde 3-phosphate <=> D-Erythrose 4-phosphate + D-Fructose 6-phosphate (R08575, EC 2.2.1.2). Catalysed by transaldolase: fsa (GHV40_17120).
3) Sedoheptulose 7-phosphate + D-Glyceraldehyde 3-phosphate <=> D-Ribose 5-phosphate + D-Xylulose 5-phosphate (R01641, EC 2.2.1.1). Catalysed by transketolase: tkt.
4) D-Xylulose 5-phosphate <=> D-Ribulose 5-phosphate. D-Ribulose 5-phosphate <=> D-Xylulose 5-phosphate (R01529, EC 5.1.3.1). Catalysed by ribulose-phosphate 3-epimerase: GHV40_08630.
5) D-Ribulose 5-phosphate <=> D-Ribose 5-phosphate. D-Ribose 5-phosphate <=> D-Ribulose 5-phosphate (R01056, EC 5.3.1.6). Catalysed by ribose 5-phosphate isomerase A: rpiA (GHV40_15565).

Citrate cycle, second carbon oxidation, 2-oxoglutarate => oxaloacetate (module M00011, complete in this genome):
1) 2-Oxoglutarate + Enzyme N6-(lipoyl)lysine => [Dihydrolipoyllysine-residue succinyltransferase] S-succinyldihydrolipoyllysine. 2-Oxoglutarate + Thiamin diphosphate <=> 3-Carboxy-1-hydroxypropyl-ThPP + CO2 (R00621, EC 1.2.4.2). Catalysed by 2-oxoglutarate dehydrogenase E1 component: GHV40_01455. Then: 3-Carboxy-1-hydroxypropyl-ThPP + Enzyme N6-(lipoyl)lysine <=> [Dihydrolipoyllysine-residue succinyltransferase] S-succinyldihydrolipoyllysine + Thiamin diphosphate (R03316, EC 1.2.4.2). Catalysed by 2-oxoglutarate dehydrogenase E1 component: GHV40_01455. Alternatively: 2-Oxoglutarate + Enzyme N6-(lipoyl)lysine <=> [Dihydrolipoyllysine-residue succinyltransferase] S-succinyldihydrolipoyllysine + CO2 (R01700, EC 1.2.4.2). Catalysed by 2-oxoglutarate dehydrogenase E1 component: GHV40_01455.
2) [Dihydrolipoyllysine-residue succinyltransferase] S-succinyldihydrolipoyllysine => Succinyl-CoA + Enzyme N6-(dihydrolipoyl)lysine. Succinyl-CoA + Enzyme N6-(dihydrolipoyl)lysine <=> CoA + [Dihydrolipoyllysine-residue succinyltransferase] S-succinyldihydrolipoyllysine (R02570, EC 2.3.1.61). Catalysed by 2-oxoglutarate dehydrogenase E2 component (dihydrolipoamide succinyltransferase): odhB (GHV40_01460).
3) Enzyme N6-(dihydrolipoyl)lysine => Enzyme N6-(lipoyl)lysine. Reaction R07618.
4) Succinyl-CoA <=> Succinate. ATP + Succinate + CoA <=> ADP + Orthophosphate + Succinyl-CoA (R00405, EC 6.2.1.5). Catalysed by succinyl-CoA synthetase alpha subunit: sucD (GHV40_01450); succinyl-CoA synthetase beta subunit: sucC (GHV40_01440).
5) Succinate <=> Fumarate. Quinone + Succinate <=> Hydroquinone + Fumarate (R02164, EC 1.3.5.1). Catalysed by succinate dehydrogenase flavoprotein subunit: GHV40_01400; succinate dehydrogenase iron-sulfur subunit: sdhB (GHV40_01415); succinate dehydrogenase cytochrome b subunit: sdhC (GHV40_01390); succinate dehydrogenase membrane anchor subunit: sdhD (GHV40_01395).
6) Fumarate <=> (S)-Malate. (S)-Malate <=> Fumarate + H2O (R01082, EC 4.2.1.2). Catalysed by fumarate hydratase, class II: fumC (GHV40_01880).
7) (S)-Malate <=> Oxaloacetate. (S)-Malate + NAD+ <=> Oxaloacetate + NADH + H+ (R00342, EC 1.1.1.37). Catalysed by malate dehydrogenase: mdh (GHV40_01435).

Glyoxylate cycle (module M00012, complete in this genome):
1) Acetyl-CoA + Oxaloacetate <=> Citrate. Citrate + CoA <=> Acetyl-CoA + H2O + Oxaloacetate (R00351, EC 2.3.3.1). Catalysed by citrate synthase: GHV40_11345.
2) Citrate => cis-Aconitate. Citrate <=> cis-Aconitate + H2O (R01325, EC 4.2.1.3). Catalysed by aconitate hydratase A / 2-methylisocitrate dehydratase: acnA (GHV40_02480).
3) cis-Aconitate => Isocitrate. Isocitrate <=> cis-Aconitate + H2O (R01900, EC 4.2.1.3). Catalysed by aconitate hydratase A / 2-methylisocitrate dehydratase: acnA.
4) Isocitrate => Glyoxylate. Isocitrate <=> Succinate + Glyoxylate (R00479, EC 4.1.3.1). Catalysed by isocitrate/methylisocitrate lyase: aceA (GHV40_19370).
5) Acetyl-CoA + Glyoxylate <=> (S)-Malate. (S)-Malate + CoA <=> Acetyl-CoA + H2O + Glyoxylate (R00472, EC 2.3.3.9). Catalysed by malate synthase: GHV40_17820.
6) (S)-Malate <=> Oxaloacetate. Reaction R00342 (mdh), as in step 7 of module M00011.

Glycolysis, core module involving three-carbon compounds (module M00002, complete in this genome):
1) Glycerone phosphate <=> D-Glyceraldehyde 3-phosphate. D-Glyceraldehyde 3-phosphate <=> Glycerone phosphate (R01015, EC 5.3.1.1). Catalysed by triosephosphate isomerase (TIM): GHV40_12440.
2) D-Glyceraldehyde 3-phosphate <=> 3-Phospho-D-glyceroyl phosphate. D-Glyceraldehyde 3-phosphate + Orthophosphate + NAD+ <=> 3-Phospho-D-glyceroyl phosphate + NADH + H+ (R01061, EC 1.2.1.12). Catalysed by glyceraldehyde 3-phosphate dehydrogenase (phosphorylating): gap (GHV40_04290).
3) 3-Phospho-D-glyceroyl phosphate <=> 3-Phospho-D-glycerate. ATP + 3-Phospho-D-glycerate <=> ADP + 3-Phospho-D-glyceroyl phosphate (R01512, EC 2.7.2.3). Catalysed by phosphoglycerate kinase: pgk (GHV40_04285), pgk (GHV40_15355).
4) 3-Phospho-D-glycerate <=> 2-Phospho-D-glycerate. Reaction R01518.
5) 2-Phospho-D-glycerate <=> Phosphoenolpyruvate. Reaction R00658.
6) Phosphoenolpyruvate => Pyruvate. ATP + Pyruvate <=> ADP + Phosphoenolpyruvate (R00200, EC 2.7.1.40). Catalysed by pyruvate kinase: pyk (GHV40_21485).

Entner-Doudoroff pathway, glucose-6P => glyceraldehyde-3P + pyruvate (module M00008, complete in this genome):
1) beta-D-Glucose 6-phosphate => D-Glucono-1,5-lactone 6-phosphate. Reaction R02736 (zwf), as in step 1 of module M00006.
2) D-Glucono-1,5-lactone 6-phosphate => 6-Phospho-D-gluconate. Reaction R02035 (pgl, GHV40_14530), as in step 2 of module M00006.
3) 6-Phospho-D-gluconate => 2-Dehydro-3-deoxy-6-phospho-D-gluconate. 6-Phospho-D-gluconate <=> 2-Dehydro-3-deoxy-6-phospho-D-gluconate + H2O (R02036, EC 4.2.1.12). Catalysed by phosphogluconate dehydratase: GHV40_21405.
4) 2-Dehydro-3-deoxy-6-phospho-D-gluconate <=> D-Glyceraldehyde 3-phosphate + Pyruvate (R05605, EC 4.1.2.14). Catalysed by 2-dehydro-3-deoxyphosphogluconate aldolase / (4S)-4-hydroxy-2-oxoglutarate aldolase: eda (GHV40_03910).

Citrate cycle, first carbon oxidation, oxaloacetate => 2-oxoglutarate (module M00010, complete in this genome):
1) Oxaloacetate + Acetyl-CoA <=> Citrate. Reaction R00351 (GHV40_11345), as in step 1 of module M00012.
2) Citrate => Isocitrate. Reaction R01325 (acnA), as in step 2 of module M00012. Then: Reaction R01900 (acnA), as in step 3 of module M00012. Alternatively: Citrate <=> Isocitrate (R01324, EC 4.2.1.3). Catalysed by aconitate hydratase A / 2-methylisocitrate dehydratase: acnA.
3) Isocitrate => 2-Oxoglutarate. Isocitrate + NADP+ <=> Oxalosuccinate + NADPH + H+ (R01899, EC 1.1.1.42). Catalysed by isocitrate dehydrogenase: GHV40_08455. Then: Oxalosuccinate <=> 2-Oxoglutarate + CO2 (R00268, EC 1.1.1.42). Catalysed by isocitrate dehydrogenase: GHV40_08455. Alternatively: Isocitrate + NADP+ <=> 2-Oxoglutarate + CO2 + NADPH + H+ (R00267, EC 1.1.1.42). Catalysed by isocitrate dehydrogenase: GHV40_08455.

Reductive pentose phosphate cycle (Calvin cycle) (module M00165, partly present):
1) CO2 + D-Ribulose 1,5-bisphosphate => 3-Phospho-D-glycerate. Reaction R00024.
2) 3-Phospho-D-glycerate <=> 3-Phospho-D-glyceroyl phosphate. Reaction R01512 (pgk), as in step 3 of module M00002.
3) 3-Phospho-D-glyceroyl phosphate <=> D-Glyceraldehyde 3-phosphate. Reaction R01061 (gap), as in step 2 of module M00002.
4) D-Glyceraldehyde 3-phosphate <=> Glycerone phosphate. Reaction R01015 (GHV40_12440), as in step 1 of module M00002.
5) D-Glyceraldehyde 3-phosphate + Glycerone phosphate <=> D-Fructose 1,6-bisphosphate. D-Fructose 1,6-bisphosphate <=> Glycerone phosphate + D-Glyceraldehyde 3-phosphate (R01068, EC 4.1.2.13). Catalysed by fructose-bisphosphate aldolase, class II: fba (GHV40_15350).
6) D-Fructose 1,6-bisphosphate => D-Fructose 6-phosphate. D-Fructose 1,6-bisphosphate + H2O <=> D-Fructose 6-phosphate + Orthophosphate (R00762, EC 3.1.3.11). Catalysed by fructose-1,6-bisphosphatase II / sedoheptulose-1,7-bisphosphatase: glpX (GHV40_12775).
7) D-Fructose 6-phosphate + D-Glyceraldehyde 3-phosphate <=> D-Erythrose 4-phosphate + D-Xylulose 5-phosphate. Reaction R01067 (tkt), as in step 1 of module M00007.
8) D-Erythrose 4-phosphate + Glycerone phosphate => Sedoheptulose 1,7-bisphosphate. Sedoheptulose 1,7-bisphosphate <=> Glycerone phosphate + D-Erythrose 4-phosphate (R01829, EC 4.1.2.13). Catalysed by fructose-bisphosphate aldolase, class II: fba.
9) From the product of step 7: D-Erythrose 4-phosphate + D-Fructose 6-phosphate <=> Sedoheptulose 7-phosphate + D-Glyceraldehyde 3-phosphate. Reaction R08575 (fsa), as in step 2 of module M00007.
10) From the product of step 8: Sedoheptulose 1,7-bisphosphate => Sedoheptulose 7-phosphate. Sedoheptulose 1,7-bisphosphate + H2O <=> Sedoheptulose 7-phosphate + Orthophosphate (R01845, EC 3.1.3.11, 3.1.3.37). Catalysed by fructose-1,6-bisphosphatase II / sedoheptulose-1,7-bisphosphatase: glpX.
11) Sedoheptulose 7-phosphate + D-Glyceraldehyde 3-phosphate <=> D-Ribose 5-phosphate + D-Xylulose 5-phosphate. Reaction R01641 (tkt), as in step 3 of module M00007.
12) D-Ribose 5-phosphate <=> D-Ribulose 5-phosphate. Reaction R01056 (rpiA), as in step 5 of module M00007.
13) From the product of step 11: D-Xylulose 5-phosphate <=> D-Ribulose 5-phosphate. Reaction R01529 (GHV40_08630), as in step 4 of module M00007.
14) D-Ribulose 5-phosphate => D-Ribulose 1,5-bisphosphate. Reaction R01523.

Propanoyl-CoA metabolism, propanoyl-CoA => succinyl-CoA (module M00741, partly present):
1) Propanoyl-CoA => (S)-Methylmalonyl-CoA. Reaction R01859.
2) (S)-Methylmalonyl-CoA => (R)-Methylmalonyl-CoA. (R)-Methylmalonyl-CoA <=> (S)-Methylmalonyl-CoA (R02765, EC 5.1.99.1). Catalysed by methylmalonyl-CoA/ethylmalonyl-CoA epimerase: mce (GHV40_06220).
3) (R)-Methylmalonyl-CoA <=> Succinyl-CoA (R00833, EC 5.4.99.2). Catalysed by methylmalonyl-CoA mutase: scpA (GHV40_06215).

Further reactions:
- Acetyl-CoA => Malonyl-CoA. ATP + Acetyl-CoA + HCO3- <=> ADP + Orthophosphate + Malonyl-CoA (R00742, EC 6.4.1.2). Catalysed by acetyl-CoA carboxylase, biotin carboxylase subunit: accC (GHV40_10610); acetyl-CoA carboxylase biotin carboxyl carrier protein: accB (GHV40_10615).
- 3-Hydroxypropionyl-CoA => Propenoyl-CoA. 3-Hydroxypropionyl-CoA <=> Propenoyl-CoA + H2O (R03045, EC 4.2.1.17). Catalysed by 3-hydroxyacyl-CoA dehydrogenase / enoyl-CoA hydratase / 3-hydroxybutyryl-CoA epimerase: GHV40_04175.
- Crotonoyl-CoA <=> (S)-3-Hydroxybutanoyl-CoA. (S)-3-Hydroxybutanoyl-CoA <=> Crotonoyl-CoA + H2O (R03026, EC 4.2.1.17). Catalysed by 3-hydroxyacyl-CoA dehydrogenase / enoyl-CoA hydratase / 3-hydroxybutyryl-CoA epimerase: GHV40_04175.
- (S)-3-Hydroxybutanoyl-CoA <=> Acetoacetyl-CoA. (S)-3-Hydroxybutanoyl-CoA + NAD+ <=> Acetoacetyl-CoA + NADH + H+ (R01975, EC 1.1.1.35). Catalysed by 3-hydroxyacyl-CoA dehydrogenase / enoyl-CoA hydratase / 3-hydroxybutyryl-CoA epimerase: GHV40_04175.
- (2S)-Ethylmalonyl-CoA <=> (2R)-Ethylmalonyl-CoA (R09979, EC 5.1.99.1). Catalysed by methylmalonyl-CoA/ethylmalonyl-CoA epimerase: mce.
- Pyruvate => Oxaloacetate. ATP + Pyruvate + HCO3- <=> ADP + Orthophosphate + Oxaloacetate (R00344, EC 6.4.1.1). Catalysed by pyruvate carboxylase: pyc (GHV40_01830).
- Hydrogen peroxide => Oxygen. 2 Hydrogen peroxide <=> Oxygen + 2 H2O (R00009, EC 1.11.1.6). Catalysed by catalase: GHV40_07345.
- Glycine => Ammonia. Glycine + Tetrahydrofolate + NAD+ <=> 5,10-Methylenetetrahydrofolate + Ammonia + CO2 + NADH + H+ (R01221, EC 1.4.1.27). Catalysed by glycine cleavage system T protein (aminomethyltransferase): gcvT (GHV40_16680); glycine cleavage system H protein: gcvH (GHV40_16675).
- Acetate => Acetyl-CoA. ATP + Acetate + CoA <=> AMP + Diphosphate + Acetyl-CoA (R00235, EC 6.2.1.1). Catalysed by acetyl-CoA synthetase: acs (GHV40_08075).
- 10-Formyltetrahydrofolate => 5,10-Methenyltetrahydrofolate. 5,10-Methenyltetrahydrofolate + H2O <=> 10-Formyltetrahydrofolate + H+ (R01655, EC 3.5.4.9). Catalysed by methylenetetrahydrofolate dehydrogenase (NADP+) / methenyltetrahydrofolate cyclohydrolase: folD (GHV40_11555).
- 5,10-Methenyltetrahydrofolate => 5,10-Methylenetetrahydrofolate. 5,10-Methylenetetrahydrofolate + NADP+ <=> 5,10-Methenyltetrahydrofolate + NADPH (R01220, EC 1.5.1.5). Catalysed by methylenetetrahydrofolate dehydrogenase (NADP+) / methenyltetrahydrofolate cyclohydrolase: folD.
- 5,10-Methylenetetrahydrofolate => 5-Methyltetrahydrofolate. 5-Methyltetrahydrofolate + NAD+ <=> 5,10-Methylenetetrahydrofolate + NADH + H+ (R07168, EC 1.5.1.54). Catalysed by methylenetetrahydrofolate reductase (NADH): metF (GHV40_07365).
- 3-Oxopropanoate => Acetyl-CoA. 3-Oxopropanoate + CoA + NAD+ <=> Acetyl-CoA + CO2 + NADH + H+ (R00705, EC 1.2.1.18, 1.2.1.27). Catalysed by malonate-semialdehyde dehydrogenase (acetylating) / methylmalonate-semialdehyde dehydrogenase: mmsA (GHV40_00365).
- 3-Oxopropanoate => Acetyl-CoA. 3-Oxopropanoate + CoA + NADP+ <=> Acetyl-CoA + CO2 + NADPH + H+ (R00706, EC 1.2.1.18). Catalysed by malonate-semialdehyde dehydrogenase (acetylating) / methylmalonate-semialdehyde dehydrogenase: mmsA.
- Oxaloacetate => Phosphoenolpyruvate. ATP + Oxaloacetate <=> ADP + Phosphoenolpyruvate + CO2 (R00341, EC 4.1.1.49). Catalysed by phosphoenolpyruvate carboxykinase (ATP): GHV40_20970.
- (S)-Malate <=> Pyruvate + CO2. (S)-Malate + NADP+ <=> Pyruvate + CO2 + NADPH + H+ (R00216, EC 1.1.1.40). Catalysed by malate dehydrogenase (oxaloacetate-decarboxylating)(NADP+): GHV40_09640.
- [Protein]-S8-aminomethyldihydrolipoyllysine + Tetrahydrofolate <=> Dihydrolipoylprotein + 5,10-Methylenetetrahydrofolate + Ammonia (R04125, EC 2.1.2.10). Catalysed by glycine cleavage system T protein (aminomethyltransferase): gcvT.
- O-Phospho-L-serine => L-Serine. O-Phospho-L-serine + H2O <=> L-Serine + Orthophosphate (R00582, EC 3.1.3.3). Catalysed by phosphoserine phosphatase: serB (GHV40_07775).
- L-Serine => O-Acetyl-L-serine. L-Serine + Acetyl-CoA <=> O-Acetyl-L-serine + CoA (R00586, EC 2.3.1.30). Catalysed by serine O-acetyltransferase: cysE (GHV40_08740).
- D-Ribose 5-phosphate <=> 5-Phospho-alpha-D-ribose 1-diphosphate. ATP + D-Ribose 5-phosphate <=> AMP + 5-Phospho-alpha-D-ribose 1-diphosphate (R01049, EC 2.7.6.1). Catalysed by ribose-phosphate pyrophosphokinase: prs (GHV40_06390), prs (GHV40_15580).
- (Z)-But-2-ene-1,2,3-tricarboxylate <=> (2S,3R)-3-Hydroxybutane-1,2,3-tricarboxylate. (2S,3R)-3-Hydroxybutane-1,2,3-tricarboxylate <=> (Z)-But-2-ene-1,2,3-tricarboxylate + H2O (R04425, EC 4.2.1.99). Catalysed by aconitate hydratase A / 2-methylisocitrate dehydratase: acnA.
- Pyruvate => Acetyl-CoA. Pyruvate + CoA + NAD+ <=> Acetyl-CoA + CO2 + NADH + H+ (R00209, EC 1.2.1.104). Catalysed by pyruvate dehydrogenase E1 component subunit alpha: pdhA (GHV40_12190).
- 2-Oxoglutarate => Succinyl-CoA. 2-Oxoglutarate + CoA + NAD+ <=> Succinyl-CoA + CO2 + NADH + H+ (R08549, EC 1.2.1.105). Catalysed by 2-oxoglutarate dehydrogenase E1 component: GHV40_01455; 2-oxoglutarate dehydrogenase E2 component (dihydrolipoamide succinyltransferase): odhB.
- L-Serine => Ammonia + Pyruvate. L-Serine <=> Pyruvate + Ammonia (R00220, EC 4.3.1.19). Catalysed by threonine dehydratase: ilvA (GHV40_08950).
- D-Gluconic acid => 6-Phospho-D-gluconate. ATP + D-Gluconic acid <=> ADP + 6-Phospho-D-gluconate (R01737, EC 2.7.1.12). Catalysed by gluconokinase: GHV40_08705.
- Formaldehyde => Formate. S-Formylglutathione + H2O <=> Formate + Glutathione (R00527, EC 3.1.2.12). Catalysed by S-formylglutathione hydrolase: fghA (GHV40_04520).
- Formaldehyde => Formate. S-(Hydroxymethyl)glutathione + NAD+ <=> S-Formylglutathione + NADH + H+ (R06983, EC 1.1.1.284). Catalysed by S-(hydroxymethyl)glutathione dehydrogenase / alcohol dehydrogenase: GHV40_04515.

Modules complete in this genome:
- Cysteine biosynthesis, serine => cysteine (M00021)
- Citrate cycle, first carbon oxidation, oxaloacetate => 2-oxoglutarate (M00010)
- Citrate cycle, second carbon oxidation, 2-oxoglutarate => oxaloacetate (M00011)
- Glyoxylate cycle (M00012)
- Glycolysis, core module involving three-carbon compounds (M00002)
- PRPP biosynthesis, ribose-5P => PRPP (M00005)
- Pentose phosphate pathway, oxidative phase, glucose-6P => ribulose-5P (M00006)
- Pentose phosphate pathway, non-oxidative phase, fructose-6P => ribose-5P (M00007)
- Entner-Doudoroff pathway, glucose-6P => glyceraldehyde-3P + pyruvate (M00008)
- CAM (Crassulacean acid metabolism), light (M00169)
